Organism: Homo sapiens
Category: Metabolite Pathway / Metabolic

Steps
1. NADH + Dihydroxyacetone phosphate + Hydrogen Ion => NAD + Glycerol 3-phosphate; catalyst: Glycerol-3-phosphate dehydrogenase [NAD(+)], cytoplasmic (GPD1)
2. Stearoyl-CoA + Glycerol 3-phosphate => Coenzyme A + LPA(18:0/0:0); catalyst: Glycerol-3-phosphate acyltransferase 1, mitochondrial (GPAM)
3. Docosahexaenoyl-CoA + LPA(18:0/0:0) => Coenzyme A + PA(18:0/22:6(4Z,7Z,10Z,13Z,16Z,19Z)); catalyst: 1-acyl-sn-glycerol-3-phosphate acyltransferase alpha (AGPAT1)
4. Water + PA(18:0/22:6(4Z,7Z,10Z,13Z,16Z,19Z)) => DG(18:0/22:6(4Z,7Z,10Z,13Z,16Z,19Z)/0:0) + Phosphate; catalyst: Phosphatidate phosphatase LPIN1 (LPIN1)
5. Linoleoyl-CoA + DG(18:0/22:6(4Z,7Z,10Z,13Z,16Z,19Z)/0:0) => Coenzyme A + TG(18:0/22:6(4Z,7Z,10Z,13Z,16Z,19Z)/18:2(9Z,12Z)); catalyst: Diacylglycerol O-acyltransferase 1 (DGAT1)

Linked pathways
Glycolysis via Dihydroxyacetone phosphate

Proteins
1-acyl-sn-glycerol-3-phosphate acyltransferase alpha (AGPAT1, Q99943); Diacylglycerol O-acyltransferase 1 (DGAT1, O75907); Glycerol-3-phosphate acyltransferase 1, mitochondrial (GPAM, Q9HCL2); Glycerol-3-phosphate dehydrogenase [NAD(+)], cytoplasmic (GPD1, P21695); Phosphatidate phosphatase LPIN1 (LPIN1, Q14693)

Metabolites
Coenzyme A; DG(18:0/22:6(4Z,7Z,10Z,13Z,16Z,19Z)/0:0); Dihydroxyacetone phosphate; Docosahexaenoyl-CoA; Glycerol 3-phosphate; Hydrogen Ion; LPA(18:0/0:0); Linoleoyl-CoA; NAD; NADH; PA(18:0/22:6(4Z,7Z,10Z,13Z,16Z,19Z)); Phosphate; Stearoyl-CoA; TG(18:0/22:6(4Z,7Z,10Z,13Z,16Z,19Z)/18:2(9Z,12Z)); Water

Summary
A triglyceride (TG, triacylglycerol, TAG, or triacylglyceride) is an ester derived from glycerol and three fatty acids. Triglycerides are the main constituents of body fat in humans and other animals, as well as vegetable fat. They are also present in the blood to enable the bidirectional transference of adipose fat and blood glucose from the liver, and are a major component of human skin oils. (Wikipedia) De novo biosynthesis of triglycerides is also known as the phosphatidic acid pathway, and it is mainly associated with the liver and adipose tissue. All membrane-localized enzymes are coloured dark green in the image. First, dihydroxyacetone phosphate (or glycerone phosphate) from glycolysis is used by the cytosolic enzyme glycerol-3-phosphate dehydrogenase [NAD(+)] to synthesize sn-glycerol 3-phosphate. Second, the mitochondrial outer membrane enzyme glycerol-3-phosphate acyltransferase esterifies an acyl-group to the sn-1 position of sn-glycerol 3-phosphate to form 1-acyl-sn-glycerol 3-phosphate (lysophosphatidic acid or LPA). The next three steps are localized to the endoplasmic reticulum membrane. The enzyme 1-acyl-sn-glycerol-3-phosphate acyltransferase converts LPA into phosphatidic acid (1,2-diacyl-sn-glycerol 3-phosphate) by esterifying an acyl-group to the sn-2 position of the glycerol backbone. Next, magnesium-dependent phosphatidate phosphatase catalyzes the conversion of phosphatidic acid into diacylglycerol. Last, the enzyme diacylglycerol O-acyltransferase synthesizes triacylglycerol from diacylglycerol and a fatty acyl-CoA.

References
PMID 18238778, PMID 21873652, PMID 16214399, PMID 8944226, PMID 24549054, PMID 7772607, PMID 14702039, PMID 17974005

Pathway: De Novo Triacylglycerol Biosynthesis TG(18:0/22:6(4Z,7Z,10Z,13Z,16Z,19Z)/18:2(9Z,12Z)) (SMP0018851, PW019726)